Valine, leucine, and isoleucine metabolism in Lactiplantibacillus plantarum WCFS1
Subsystem of iBT721 (Lactobacillus_reuteri_MM41A_GEM), a genome-scale metabolic model of Lactiplantibacillus plantarum WCFS1. It holds 6 reactions and 2 genes.
The model file names no subsystems; reactions are grouped by the subsystem or pathway that their identifiers have in BiGG, VMH, KEGG or MetaCyc, so a group may be only a fragment of its pathway.

- H+ + 2 pyruvate → (S)-2-Acetolactate + CO2 in the cytosol. acetolactate synthase Also catalyzes ACHBS (EC 2.2.1.6), encoded by lp_1005.
- 2-Oxoglutarate + L-Isoleucine ⇌ (S)-3-Methyl-2-oxopentanoate + L-Glutamate in the cytosol. isoleucine transaminase (EC 2.6.1.42), encoded by lp_2390.
- 2-Oxoglutarate + L-Leucine ⇌ 4-Methyl-2-oxopentanoate + L-Glutamate in the cytosol. leucine transaminase (EC 2.6.1.42, 2.6.1.6, 2.6.1.67), encoded by lp_2390.
- 2-Oxoglutarate + L-Valine ⇌ 3-Methyl-2-oxobutanoate + L-Glutamate in the cytosol. valine transaminase (EC 2.6.1.42, 2.6.1.6), encoded by lp_2390.
- L-Threonine → 2-Oxobutanoate + Ammonium in the cytosol. L threonine deaminase (EC 4.3.1.19), no gene assigned.
- 2-Oxobutanoate + H+ + pyruvate → (S)-2-Aceto-2-hydroxybutanoate + CO2 in the cytosol. 2 aceto 2 hydroxybutanoate synthase (EC 2.2.1.6), encoded by lp_1005.